One subsystem of AGORA2 Staphylococcus epidermidis NIH08001, a genome-scale metabolic model of Staphylococcus epidermidis NIH08001, version 2.01: 22 reactions and 30 genes.

1. aspartate kinase, irreversible
   L-aspartate + ATP -> 4-Phospho-L-aspartate + ADP  (cytosol)
   Genes: 1155135.3.415.peg or 1155135.3.480.peg

2. aspartate-semialdehyde dehydrogenase, EC 1.2.1.11
   L-Aspartate 4-semialdehyde + NADP+ + phosphate <-> 4-Phospho-L-aspartate + H+ + NADPH  (cytosol)
   Genes: 1155135.3.414_2.peg

3. choline dehydrogenase, EC 1.1.1.-, 1.1.1.1
   Choline + NAD+ -> betaine aldehyde + H+ + NADH  (cytosol)
   Genes: HMPREF1390_RS03615 or (WP_001832329.1 or HMPREF1390_RS06405 or WP_001829310.1 or HMPREF1390_RS07000)

4. betaine-aldehyde dehydrogenase, EC 1.2.1.8
   betaine aldehyde + H2O + NAD+ -> glycine betaine + 2 H+ + NADH  (cytosol)
   Genes: HMPREF1390_RS03620

5. betaine-aldehyde dehydrogenase, EC 1.2.1.8
   betaine aldehyde + H2O + NADP+ -> glycine betaine + 2 H+ + NADPH  (cytosol)
   Genes: HMPREF1390_RS03620

6. glycerate dehydrogenase, EC 1.1.1.29
   H+ + 3-hydroxypyruvate + NADH <-> D-glycerate + NAD+  (cytosol)
   Genes: (HMPREF1390_RS07545 or HMPREF1390_RS02325) or (HMPREF1390_RS02325 or HMPREF1390_RS07545) or (HMPREF1390_RS02325 or HMPREF1390_RS07545)

7. Glycerate dehydrogenase (NADP), EC 1.1.1.79, 1.1.1.81
   H+ + 3-hydroxypyruvate + NADPH <-> D-glycerate + NADP+  (cytosol)
   Genes: (HMPREF1390_RS07545 or HMPREF1390_RS02325) or (HMPREF1390_RS02325 or HMPREF1390_RS07545)

8. homoserine dehydrogenase (NADH), EC 1.1.1.3
   L-homoserine + NAD+ <-> L-Aspartate 4-semialdehyde + H+ + NADH  (cytosol)
   Genes: 1155135.3.479.peg

9. homoserine dehydrogenase (NADPH), EC 1.1.1.3
   L-homoserine + NADP+ <-> L-Aspartate 4-semialdehyde + H+ + NADPH  (cytosol)
   Genes: 1155135.3.479.peg

10. homoserine kinase, EC 2.7.1.39
   ATP + L-homoserine -> ADP + H+ + O-phosphonato-L-homoserine(2-)  (cytosol)
   Genes: 1155135.3.477_6.peg

11. Threonine Synthase, EC 4.2.3.1
   H2O + O-phosphonato-L-homoserine(2-) -> phosphate + L-threonine  (cytosol)
   Genes: 1155135.3.478.peg

12. Threonine aldolase
   L-threonine -> Acetaldehyde + Glycine  (cytosol)
   Genes: 1155135.3.493.peg

13. glycine-cleavage complex, EC 1.4.4.2
   Glycine + H+ + Lipoylprotein -> S-Aminomethyldihydrolipoylprotein + CO2  (cytosol)
   Genes: HMPREF1390_RS10340 or HMPREF1390_RS10345

14. glycine cleavage complex, EC 2.1.2.10
   S-Aminomethyldihydrolipoylprotein + 5,6,7,8-Tetrahydrofolate -> Dihydrolipolprotein + 5,10-Methylenetetrahydrofolate + Ammonium  (cytosol)
   Genes: (HMPREF1390_RS07430 and HMPREF1390_RS10350) or (HMPREF1390_RS08210 or purN [WP_001831672.1])

15. glycine-cleavage complex, EC 1.8.1.4
   Dihydrolipolprotein + NAD+ -> H+ + Lipoylprotein + NADH  (cytosol)
   Genes: WP_002504997.1 or (HMPREF1390_RS07430 and unknown gene) or (HMPREF1390_RS10345 and HMPREF1390_RS10340 and HMPREF1390_RS07430)

16. Glycine Hydroxymethyltransferase, Reversible, EC 2.1.2.1
   L-serine + 5,6,7,8-Tetrahydrofolate <-> Glycine + H2O + 5,10-Methylenetetrahydrofolate  (cytosol)
   Genes: 1155135.3.2231.peg

17. L-threonine dehydrogenase, EC 1.1.1.103
   NAD+ + L-threonine -> L-2-amino-3-oxobutanoic acid + H+ + NADH  (cytosol)
   Genes: 1155135.3.1217.peg

18. L-Threonine Deaminase, EC 4.3.1.19
   L-threonine -> 2-Oxobutanoate + Ammonium  (cytosol)
   Genes: 1155135.3.2189_3.peg

19. 3-Phospho-D-glycerateNAD+ 2-oxidoreductase, EC 1.1.1.95
   3-Phospho-D-glycerate + NAD+ <-> 3-phosphonatooxypyruvate(3-) + H+ + NADH  (cytosol)
   Genes: 1155135.3.100.peg or 1155135.3.2074.peg

20. Phosphoserine Transaminase, EC 2.6.1.52
   3-phosphonatooxypyruvate(3-) + L-glutamate -> 2-Oxoglutarate + O-Phospho-L-serine  (cytosol)
   Genes: 1155135.3.101_3.peg

21. Phosphoserine Phosphatase (L-Serine), EC 3.1.3.3
   H2O + O-Phospho-L-serine -> phosphate + L-serine  (cytosol)
   Genes: 1155135.3.99_4.peg

22. L-Serine hydro-lyase (adding homocysteine)
   Hydrogen sulfide + L-serine -> L-cysteine + H2O  (cytosol)
   Genes: HMPREF1390_RS05520

Subsystem: Glycine, serine, alanine, and threonine metabolism